iCTH665 (maranasgroup/iCTH669): Aminosugar metabolism
Organism: an organism or community that the file does not name
4 reactions and 9 genes.
The model file names no subsystems; reactions are grouped by the subsystem or pathway that their identifiers have in BiGG, VMH, KEGG or MetaCyc, so a group may be only a fragment of its pathway.

- H2O_c + UDP N acetylglucosamine c => N Acetyl D mannosamine c + UDP_c + H plus c in the cytosol. UDP-N-acetyl-D-glucosamine 2-epimerase (Hydrolysis) (EC 5.1.3.14, 3.2.1.183), encoded by GenBank_UDP__N__acetyl__D__glucosamine_2__epimerase,_UDP__hydrolysing_Clo1313_0229 or GenBank_UDP__N__acetylglucosamine_2__epimerase_Clo1313_0188.
- N Acetylmannosamine 6 phosphate c + H2O_c + H plus c + Phosphoenolpyruvate_c => N Acetylneuraminate 9 phosphate c + Phosphate_c in the cytosol. N-Acetylneuraminate 9-phosphate pyruvate-lyase (pyruvate-phosphorylating) (EC 2.5.1.56, 2.5.1.57), encoded by GenBank_pseudaminic_acid_synthase_Clo1313_2902 or GenBank_N__acetylneuraminate_synthase_Clo1313_0230.
- UDP N acetylglucosamine c => UDP N acetyl D galactosamine c in the cytosol. UDP-N-acetylglucosamine 4-epimerase (EC 5.1.3.2, 5.1.3.7), encoded by GenBank_NAD__dependent_epimerase/dehydratase_Clo1313_2893 or GenBank_NAD__dependent_epimerase/dehydratase_Clo1313_0234 or GenBank_UDP__glucose_4__epimerase_Clo1313_2047 or GenBank_NAD__dependent_epimerase/dehydratase_Clo1313_0144.
- Neu5Ac_c + CTP_c => CMP N acetylneuraminate c + PPi_c in the cytosol. CTP:N-acylneuraminate cytidylyltransferase (EC 2.7.7.43), encoded by GenBank_acylneuraminate_cytidylyltransferase_Clo1313_0228.